SRR9205796.asm1 (Gibbons-Lab/2021_microbiome_course_data): Butanoate metabolism
Organism: an organism or community that the file does not name
17 reactions and 15 genes.
The model file names no subsystems; reactions are grouped by the subsystem or pathway that their identifiers have in BiGG, VMH, KEGG or MetaCyc, so a group may be only a fragment of its pathway.

reaction | equation | compartment | EC | gene rule | PMID
AAAN | Acetaldehyde + Acetyl-CoA + H+ + NADH ⇌ S-acetoin + CoA + NAD+ | cytosol | - | k141_117_27 and k141_18_30 | -
ALCD4y: Alcohol dehydrogenase (butanol) NADP depnedent | Butanol + NADP+ → Butanal + H+ + NADPH | cytosol | 1.1.1.-, 1.1.1.1, 1.1.1.188, 1.1.1.2, 1.1.1.21 | k141_1_214 | -
BTS: Butanol synthase | Butanal + H+ + NADH ⇌ 1-Butanol + NAD+ | cytosol | 1.1.1.- | k141_11_77 or k141_1_214 or k141_47_67 | -
BTS_nadph: Butanol synthase (NADPH) | Butanal + H+ + NADPH → 1-Butanol + NADP+ | cytosol | 1.1.1.-, 1.1.1.1, 1.1.1.188, 1.1.1.2, 1.1.1.21 | k141_1_214 | -
BDH: 3-HYDROXYBUTYRATE-DEHYDROGENASE-RXN | (R)-3-Hydroxybutanoate + NAD+ ⇌ Acetoacetate + H+ + NADH | cytosol | 1.1.1.30 | k141_58_19 | -
BTDD_RR: R R  butanediol dehydrogenase | R R 2 3 Butanediol + NAD+ ⇌ R Acetoin + H+ + NADH | cytosol | 1.1.1.4 | k141_1_190 or k141_96_82 | -
ACTD: Acetoin dehydrogenase | R Acetoin + NAD+ → Diacetyl + H+ + NADH | cytosol | 1.1.1.303 | k141_58_19 | -
ACTD_1 | Diacetyl + NADH + H+ → R Acetoin + NAD+ | cytosol | - | k141_1_218 | -
ACTDa: Acetoin dehydrogenase | R Acetoin + NADP+ → Diacetyl + H+ + NADPH | cytosol | - | k141_58_19 | -
SAOR | Diacetyl + NADH + H+ → S-acetoin + NAD+ | cytosol | - | k141_1_218 | -
BUTKr: Butyrate kinase | ATP + Butyrate (n-C4:0) ⇌ ADP + Butanoyl phosphate | cytosol | 2.7.2.7 | k141_21_39 | -
PBUTT: Phosphate butyryltransferase | Butanoyl-CoA + Phosphate ⇌ Butanoyl phosphate + CoA | cytosol | 2.3.1.19 | k141_21_38 or k141_96_11 | -
HCO3E: HCO3 equilibration reaction | CO2 + H2O ⇌ H+ + Bicarbonate | cytosol | 4.2.1.1 | k141_117_22 or k141_85_22 (can also be spontaneous) | -
T2ECR | Crotonoyl-CoA + H+ + NADPH → Butanoyl-CoA + NADP+ | cytosol | - | k141_89_56 | -
BNOCA | Butanoyl-CoA + H+ + NADPH → Butanal + CoA + NADP+ | cytosol | - | k141_1_214 | -
BTCOARx: Butyryl-coA reductase (NADH) | Butanoyl-CoA + H+ + NADH → Butanal + CoA + NAD+ | cytosol | 1.2.1.10, 1.2.1.57, 1.2.1.87 | k141_1_214 | -
VACOAI_2 | 4 H+ + Vinylacetyl-CoA ⇌ Crotonyl-CoA | cytosol | - | - | -